glutathione-mediated detoxification II in an organism or community that the file does not name
Subsystem of filtered-Reactions.tbl (DriesClose/Validation-PaRMMoSaHN), a genome-scale metabolic model of an organism or community that the file does not name. It holds 7 reactions and 3 genes.

1. L-Cysteine hydrogen-sulfide-lyase (deaminating; pyruvate-forming) (rxn00566_c0), EC 4.4.1.1, 4.2.1.15
   H2O + L-Cysteine → H+ + Pyruvate + NH3 + H2S  (cytosol)
   Genes: EABAIN_00305 or EABAIN_04230 or EABAIN_10765

2. L-Cystine L-Cysteine-lyase (deaminating) (rxn01735_c0), EC 4.4.1.1, 4.2.1.15
   H2O + L-Cystine ⇌ Pyruvate + NH3 + Thiocysteine  (cytosol)
   Genes: EABAIN_00305 or EABAIN_04230 or EABAIN_10765

3. Cystathionine L-homocysteine-lyase (deaminating) (rxn00950_c0), EC 4.4.1.13, 4.4.1.6, 4.4.1.8
   H2O + Cystathionine → Pyruvate + NH3 + Homocysteine  (cytosol)
   Genes: EABAIN_00305 or EABAIN_04230

4. Selenocystathionine L-homocysteine-lyase (deaminating) (rxn03379_c0), EC 4.4.1.13, 4.4.1.6, 4.4.1.8
   H2O + Selenocystathionine → Pyruvate + NH3 + Selenohomocysteine  (cytosol)
   Genes: EABAIN_00305 or EABAIN_04230

5. S-Alkyl-L-cysteine alkylthiol-lyase (deaminating) (rxn06282_c0), EC 4.4.1.13, 4.4.1.6, 4.4.1.8
   H2O + H+ + S-Alkyl-L-cysteine → Pyruvate + NH3 + Alkyl thiol  (cytosol)
   Genes: EABAIN_00305 or EABAIN_04230

6. RS-CH2-CH(NH3+)COO- thiol-lyase (deaminating) (rxn06404_c0), EC 4.4.1.13, 4.4.1.6, 4.4.1.8
   H2O + H+ + S-Aryl-L-cysteine → Pyruvate + NH3 + RSH  (cytosol)
   Genes: EABAIN_00305 or EABAIN_04230

7. L-cystathionine L-homocysteine-lyase (deaminating; pyruvate-forming) (rxn15166_c0), EC 4.4.1.13, 4.4.1.6, 4.4.1.8
   H2O + (2R)-2-azaniumyl-4-{[(2R)-2-azaniumyl-2-carboxylatoethyl]sulfanyl}butanoate → Pyruvate + NH3 + Homocysteine  (cytosol)
   Genes: EABAIN_00305 or EABAIN_04230